Pathway: Metabolic pathways - Paenibacillus albicereus (part 4 of 7)
KEGG pathway palr01100
Organism: Paenibacillus albicereus (Prokaryotes > Bacteria > Bacilli > Paenibacillus)
Projected from a reference pathway through KEGG orthologs, so not all of it need apply to this organism.

## Pimeloyl-ACP biosynthesis, BioC-BioH pathway, malonyl-ACP => pimeloyl-ACP (module M00572, partly present)
10) Pimeloyl-[acyl-carrier protein] methyl ester <=> Pimeloyl-[acyl-carrier protein]. Pimeloyl-[acyl-carrier protein] methyl ester + H2O <=> Pimeloyl-[acyl-carrier protein] + Methanol (R09725, EC 3.1.1.85). Catalysed by pimeloyl-[acyl-carrier protein] methyl ester esterase: HGI30_16925.

## Siroheme biosynthesis, glutamyl-tRNA => siroheme (module M00846, partly present)
1) L-Glutamyl-tRNA(Glu) <=> (S)-4-Amino-5-oxopentanoate. Reaction R04109 (HGI30_16200), as in step 1 of module M00926.
2) (S)-4-Amino-5-oxopentanoate <=> 5-Aminolevulinate. Reaction R02272 (hemL, HGI30_20065), as in step 2 of module M00926.
3) 5-Aminolevulinate <=> Porphobilinogen. Reaction R00036 (hemB), as in step 3 of module M00926.
4) Porphobilinogen <=> Hydroxymethylbilane. Reaction R00084 (hemC), as in step 4 of module M00926.
5) Hydroxymethylbilane <=> Uroporphyrinogen III. Reaction R03165 (cobA), as in step 5 of module M00926.
6) Uroporphyrinogen III <=> Precorrin 2. 2 S-Adenosyl-L-methionine + Uroporphyrinogen III <=> 2 S-Adenosyl-L-homocysteine + Precorrin 2 (R03194, EC 2.1.1.107). Catalysed by uroporphyrin-III C-methyltransferase: cobA (HGI30_20465); uroporphyrinogen III methyltransferase / synthase: cobA.
7) Precorrin 2 <=> Sirohydrochlorin. Precorrin 2 + NAD+ <=> Sirohydrochlorin + NADH + H+ (R03947, EC 1.3.1.76). Catalysed by precorrin-2 dehydrogenase: HGI30_16190.
8) Sirohydrochlorin <=> Siroheme. Reaction R02864. No gene is listed for this step.

## Methylcitrate cycle (module M00982, partly present)
1) Oxaloacetate + Propanoyl-CoA <=> 2-Methylcitrate. 2-Methylcitrate + CoA <=> Propanoyl-CoA + Oxaloacetate + H2O (R00931, EC 2.3.3.5). Catalysed by 2-methylcitrate synthase: citZ.
2) 2-Methylcitrate <=> 2-Methyl-trans-aconitate. Reaction R11263. No gene is listed for this step.
3) 2-Methyl-trans-aconitate <=> (Z)-But-2-ene-1,2,3-tricarboxylate. Reaction R11264. No gene is listed for this step.
4) (Z)-But-2-ene-1,2,3-tricarboxylate <=> (2S,3R)-3-Hydroxybutane-1,2,3-tricarboxylate. (2S,3R)-3-Hydroxybutane-1,2,3-tricarboxylate <=> (Z)-But-2-ene-1,2,3-tricarboxylate + H2O (R04425, EC 4.2.1.99). Catalysed by aconitate hydratase A / 2-methylisocitrate dehydratase: acnA.
5) (2S,3R)-3-Hydroxybutane-1,2,3-tricarboxylate <=> Succinate. (2S,3R)-3-Hydroxybutane-1,2,3-tricarboxylate <=> Pyruvate + Succinate (R00409, EC 4.1.3.30). Catalysed by isocitrate/methylisocitrate lyase: aceA.
6) Succinate <=> Fumarate. Reaction R02164 (sdhA, sdhB, HGI30_17745), as in step 8 of module M00009.
7) Fumarate <=> (S)-Malate. Reaction R01082 (fumC), as in step 9 of module M00009.
8) (S)-Malate <=> Oxaloacetate. Reaction R00342 (mdh), as in step 10 of module M00009. Alternatively: Reaction R00361 (HGI30_13450), as in step 10 of module M00009.

## Tryptophan biosynthesis, chorismate => tryptophan (module M00023, partly present)
1) Chorismate <=> Anthranilate. Chorismate + Ammonia <=> Anthranilate + Pyruvate + H2O (R00985, EC 4.1.3.27). Catalysed by anthranilate synthase component I: trpE (HGI30_10155). Alternatively: Chorismate + L-Glutamine <=> Anthranilate + Pyruvate + L-Glutamate (R00986, EC 4.1.3.27). Catalysed by anthranilate synthase component I: trpE.
2) Anthranilate <=> N-(5-Phospho-D-ribosyl)anthranilate. N-(5-Phospho-D-ribosyl)anthranilate + Diphosphate <=> Anthranilate + 5-Phospho-alpha-D-ribose 1-diphosphate (R01073, EC 2.4.2.18). Catalysed by anthranilate phosphoribosyltransferase: trpD (HGI30_10160), HGI30_20445.
3) N-(5-Phospho-D-ribosyl)anthranilate <=> 1-(2-Carboxyphenylamino)-1-deoxy-D-ribulose 5-phosphate (R03509, EC 5.3.1.24). Catalysed by phosphoribosylanthranilate isomerase: HGI30_10170.
4) 1-(2-Carboxyphenylamino)-1-deoxy-D-ribulose 5-phosphate <=> Indoleglycerol phosphate. 1-(2-Carboxyphenylamino)-1-deoxy-D-ribulose 5-phosphate <=> Indoleglycerol phosphate + CO2 + H2O (R03508, EC 4.1.1.48). Catalysed by indole-3-glycerol phosphate synthase: trpC (HGI30_05220), trpC (HGI30_10165).
5) Indoleglycerol phosphate <=> L-Tryptophan. L-Serine + Indoleglycerol phosphate <=> L-Tryptophan + D-Glyceraldehyde 3-phosphate + H2O (R02722, EC 4.2.1.20). Catalysed by tryptophan synthase alpha chain: HGI30_05230, HGI30_10180; tryptophan synthase beta chain: trpB (HGI30_05225), trpB (HGI30_10175).

## De novo pyrimidine biosynthesis, glutamine (+ PRPP) => UMP (module M00051, partly present)
1) L-Glutamine <=> Carbamoyl phosphate. 2 ATP + L-Glutamine + HCO3- + H2O <=> 2 ADP + Orthophosphate + L-Glutamate + Carbamoyl phosphate (R00575, EC 6.3.5.5). Catalysed by carbamoyl-phosphate synthase large subunit: carB (HGI30_13465); carbamoyl-phosphate synthase small subunit: carA (HGI30_13470).
2) Carbamoyl phosphate <=> N-Carbamoyl-L-aspartate. Carbamoyl phosphate + L-Aspartate <=> Orthophosphate + N-Carbamoyl-L-aspartate (R01397, EC 2.1.3.2). Catalysed by aspartate carbamoyltransferase catalytic subunit: HGI30_13480.
3) N-Carbamoyl-L-aspartate <=> (S)-Dihydroorotate. (S)-Dihydroorotate + H2O <=> N-Carbamoyl-L-aspartate (R01993, EC 3.5.2.3). Catalysed by dihydroorotase: HGI30_01890, HGI30_13475.
4) (S)-Dihydroorotate <=> Orotate. (S)-Dihydroorotate + Quinone <=> Orotate + Hydroquinone (R01868, EC 1.3.5.2). Catalysed by dihydroorotate dehydrogenase: HGI30_08585.
5) Orotate + 5-Phospho-alpha-D-ribose 1-diphosphate <=> Orotidine 5'-phosphate. Orotidine 5'-phosphate + Diphosphate <=> Orotate + 5-Phospho-alpha-D-ribose 1-diphosphate (R01870, EC 2.4.2.10). Catalysed by orotate phosphoribosyltransferase: HGI30_13455.
6) Orotidine 5'-phosphate <=> UMP. Orotidine 5'-phosphate <=> UMP + CO2 (R00965, EC 4.1.1.23). Catalysed by orotidine-5'-phosphate decarboxylase: pyrF (HGI30_13460).

## Adenine ribonucleotide degradation, AMP => Urate (module M00958, partly present)
1) AMP <=> IMP. Reaction R00181. No gene is listed for this step.
2) IMP <=> Inosine. IMP + H2O <=> Inosine + Orthophosphate (R01126, EC 3.1.3.5). Catalysed by 2',3'-cyclic-nucleotide 2'-phosphodiesterase / 3'-nucleotidase / 5'-nucleotidase: HGI30_07370.
3) From the substrate of step 1: AMP <=> Adenosine. AMP + H2O <=> Adenosine + Orthophosphate (R00183, EC 3.1.3.5). Catalysed by 2',3'-cyclic-nucleotide 2'-phosphodiesterase / 3'-nucleotidase / 5'-nucleotidase: HGI30_07370.
4) Adenosine <=> Inosine. Adenosine + H2O <=> Inosine + Ammonia (R01560, EC 3.5.4.4). Catalysed by adenosine deaminase: add (HGI30_15620); purine-nucleoside/S-methyl-5'-thioadenosine phosphorylase / adenosine deaminase: pgeF.
5) Inosine <=> Hypoxanthine. Inosine + Orthophosphate <=> Hypoxanthine + alpha-D-Ribose 1-phosphate (R01863, EC 2.4.2.1). Catalysed by purine-nucleoside phosphorylase: HGI30_09785; purine-nucleoside phosphorylase: deoD (HGI30_11645); purine-nucleoside/S-methyl-5'-thioadenosine phosphorylase / adenosine deaminase: pgeF; purine/pyrimidine-nucleoside phosphorylase: HGI30_06745.
6) Hypoxanthine <=> Xanthine. Hypoxanthine + NAD+ + H2O <=> Xanthine + NADH + H+ (R01768, EC 1.17.1.4). Catalysed by xanthine dehydrogenase molybdenum-binding subunit: HGI30_18910, HGI30_18915.
7) Xanthine <=> Urate. Xanthine + NAD+ + H2O <=> Urate + NADH + H+ (R02103, EC 1.17.1.4). Catalysed by xanthine dehydrogenase molybdenum-binding subunit: HGI30_18910, HGI30_18915.

## Menaquinone biosynthesis, futalosine pathway (module M00930, partly present)
1) Chorismate <=> 3-[(1-Carboxyvinyl)oxy]benzoate. Chorismate <=> 3-[(1-Carboxyvinyl)oxy]benzoate + H2O (R10666, EC 4.2.1.151). Catalysed by chorismate dehydratase: HGI30_10120.
2) 3-[(1-Carboxyvinyl)oxy]benzoate <=> 6-Amino-6-deoxyfutalosine. S-Adenosyl-L-methionine + 3-[(1-Carboxyvinyl)oxy]benzoate + H2O <=> 6-Amino-6-deoxyfutalosine + L-Methionine + HCO3- (R10667, EC 2.5.1.120). Catalysed by aminodeoxyfutalosine synthase: mqnE (HGI30_18060).
3) 6-Amino-6-deoxyfutalosine <=> Futalosine. Reaction R10695. No gene is listed for this step.
4) Futalosine <=> Dehypoxanthine futalosine. Futalosine + H2O <=> Dehypoxanthine futalosine + Hypoxanthine (R08587, EC 3.2.2.26). Catalysed by futalosine hydrolase: HGI30_02290.
5) Dehypoxanthine futalosine <=> Cyclic dehypoxanthine futalosine. Dehypoxanthine futalosine + S-Adenosyl-L-methionine <=> Cyclic dehypoxanthine futalosine + 5'-Deoxyadenosine + L-Methionine (R08588, EC 1.21.98.1). Catalysed by cyclic dehypoxanthinyl futalosine synthase: mqnC (HGI30_17630).
6) Cyclic dehypoxanthine futalosine <=> 1,4-Dihydroxy-6-naphthoate. Cyclic dehypoxanthine futalosine <=> 1,4-Dihydroxy-6-naphthoate + Glycerone (R08589, EC 4.1.99.29). Catalysed by 5,8-dihydroxy-2-naphthoate synthase: HGI30_02285.

## Glucuronate degradation, glucuronate => pyruvate + glyceraldehyde-3P (module M00061, partly present)
1) D-Glucuronate <=> D-Fructuronate (R01482, EC 5.3.1.12). Catalysed by glucuronate isomerase: uxaC (HGI30_17210).
2) D-Fructuronate <=> D-Mannonate. Reaction R02454. No gene is listed for this step.
3) D-Mannonate <=> 2-Dehydro-3-deoxy-D-gluconate. D-Mannonate <=> 2-Dehydro-3-deoxy-D-gluconate + H2O (R05606, EC 4.2.1.8). Catalysed by mannonate dehydratase: uxuA (HGI30_02760); mannonate dehydratase: HGI30_08000.
4) 2-Dehydro-3-deoxy-D-gluconate <=> 2-Dehydro-3-deoxy-6-phospho-D-gluconate. ATP + 2-Dehydro-3-deoxy-D-gluconate <=> ADP + 2-Dehydro-3-deoxy-6-phospho-D-gluconate (R01541, EC 2.7.1.45). Catalysed by 2-dehydro-3-deoxygluconokinase: HGI30_16365.
5) 2-Dehydro-3-deoxy-6-phospho-D-gluconate <=> Pyruvate + D-Glyceraldehyde 3-phosphate. 2-Dehydro-3-deoxy-6-phospho-D-gluconate <=> D-Glyceraldehyde 3-phosphate + Pyruvate (R05605, EC 4.1.2.14). Catalysed by 2-dehydro-3-deoxyphosphogluconate aldolase / (4S)-4-hydroxy-2-oxoglutarate aldolase: HGI30_05315, HGI30_20540.

## Galacturonate degradation, bacteria, galacturonate => pyruvate + glyceraldehyde-3P (module M00631, partly present)
1) D-Galacturonate <=> D-Tagaturonate (R01983, EC 5.3.1.12). Catalysed by glucuronate isomerase: uxaC.
2) D-Tagaturonate <=> D-Altronate. Reaction R02555. No gene is listed for this step.
3) D-Altronate <=> 2-Dehydro-3-deoxy-D-gluconate. D-Altronate <=> 2-Dehydro-3-deoxy-D-gluconate + H2O (R01540, EC 4.2.1.7). Catalysed by altronate dehydratase small subunit: HGI30_14695; altronate dehydratase large subunit: HGI30_14690.
4) 2-Dehydro-3-deoxy-D-gluconate <=> 2-Dehydro-3-deoxy-6-phospho-D-gluconate. Reaction R01541 (HGI30_16365), as in step 4 of module M00061.
5) 2-Dehydro-3-deoxy-6-phospho-D-gluconate <=> Pyruvate + D-Glyceraldehyde 3-phosphate. Reaction R05605 (HGI30_05315, HGI30_20540), as in step 5 of module M00061.

## Phenylalanine biosynthesis, chorismate => phenylpyruvate => phenylalanine (module M00024, partly present)
1) Chorismate <=> Prephenate (R01715, EC 5.4.99.5). Catalysed by chorismate mutase: aroH (HGI30_10150); chorismate mutase: HGI30_15775.
2) Prephenate <=> Phenylpyruvate. Prephenate <=> Phenylpyruvate + H2O + CO2 (R01373, EC 4.2.1.51). Catalysed by prephenate dehydratase: pheA (HGI30_15760).
3) Phenylpyruvate <=> L-Phenylalanine. L-Phenylalanine + 2-Oxoglutarate <=> Phenylpyruvate + L-Glutamate (R00694, EC 2.6.1.9). Catalysed by histidinol-phosphate aminotransferase: HGI30_10185.

## Tyrosine biosynthesis, chorismate => HPP => tyrosine (module M00025, partly present)
1) Chorismate <=> Prephenate. Reaction R01715 (aroH, HGI30_15775), as in step 1 of module M00024.
2) Prephenate <=> 3-(4-Hydroxyphenyl)pyruvate. Prephenate + NAD+ <=> 3-(4-Hydroxyphenyl)pyruvate + CO2 + NADH + H+ (R01728, EC 1.3.1.12). Catalysed by prephenate dehydrogenase: HGI30_10190.
3) 3-(4-Hydroxyphenyl)pyruvate <=> L-Tyrosine. L-Tyrosine + 2-Oxoglutarate <=> 3-(4-Hydroxyphenyl)pyruvate + L-Glutamate (R00734, EC 2.6.1.9). Catalysed by histidinol-phosphate aminotransferase: HGI30_10185.

## Methionine degradation (module M00035, partly present)
1) L-Methionine <=> S-Adenosyl-L-methionine. Reaction R00177 (HGI30_21200), as in step 1 of module M00034.
2) S-Adenosyl-L-methionine <=> S-Adenosyl-L-homocysteine. S-Adenosyl-L-methionine + DNA cytosine <=> S-Adenosyl-L-homocysteine + 5-Methylcytosine in DNA (R04858, EC 2.1.1.37). Catalysed by DNA (cytosine-5)-methyltransferase 1: HGI30_14990.
3) S-Adenosyl-L-homocysteine <=> L-Homocysteine. S-Adenosyl-L-homocysteine + H2O <=> Adenosine + L-Homocysteine (R00192, EC 3.13.2.1). Catalysed by adenosylhomocysteinase: HGI30_13710.
4) L-Serine + L-Homocysteine <=> L-Cystathionine. Reaction R01290. No gene is listed for this step.

## C1-unit interconversion, prokaryotes (module M00140, partly present)
1) Tetrahydrofolate <=> 5,10-Methylenetetrahydrofolate. 5,10-Methylenetetrahydrofolate + Glycine + H2O <=> Tetrahydrofolate + L-Serine (R00945, EC 2.1.2.1). Catalysed by glycine hydroxymethyltransferase: HGI30_21420.
2) 5,10-Methylenetetrahydrofolate <=> 5,10-Methenyltetrahydrofolate. 5,10-Methylenetetrahydrofolate + NADP+ <=> 5,10-Methenyltetrahydrofolate + NADPH (R01220, EC 1.5.1.5). Catalysed by methylenetetrahydrofolate dehydrogenase (NADP+) / methenyltetrahydrofolate cyclohydrolase: folD (HGI30_09660).
3) 5,10-Methenyltetrahydrofolate <=> 10-Formyltetrahydrofolate. 5,10-Methenyltetrahydrofolate + H2O <=> 10-Formyltetrahydrofolate + H+ (R01655, EC 3.5.4.9). Catalysed by methylenetetrahydrofolate dehydrogenase (NADP+) / methenyltetrahydrofolate cyclohydrolase: folD.
4) 10-Formyltetrahydrofolate <=> Tetrahydrofolate. Reaction R00943. No gene is listed for this step.

## Isoleucine biosynthesis, pyruvate => 2-oxobutanoate (module M00535, partly present)
1) Pyruvate <=> (R)-2-Methylmalate. Reaction R07399. No gene is listed for this step.
2) (R)-2-Methylmalate <=> 2-Methylmaleate. (R)-2-Methylmalate <=> 2-Methylmaleate + H2O (R03896, EC 4.2.1.35). Catalysed by 3-isopropylmalate/(R)-2-methylmalate dehydratase large subunit: leuC; 3-isopropylmalate/(R)-2-methylmalate dehydratase small subunit: leuD.
3) 2-Methylmaleate <=> D-erythro-3-Methylmalate. 2-Methylmaleate + H2O <=> D-erythro-3-Methylmalate (R03898, EC 4.2.1.35). Catalysed by 3-isopropylmalate/(R)-2-methylmalate dehydratase large subunit: leuC; 3-isopropylmalate/(R)-2-methylmalate dehydratase small subunit: leuD.
4) D-erythro-3-Methylmalate <=> 2-Oxobutanoate. 2-Oxobutanoate + CO2 + NADH + H+ <=> D-erythro-3-Methylmalate + NAD+ (R00994, EC 1.1.1.85). Catalysed by 3-isopropylmalate dehydrogenase: leuB.

## Guanine ribonucleotide degradation, GMP => Urate (module M00959, partly present)
1) GMP <=> Guanosine. GMP + H2O <=> Guanosine + Orthophosphate (R01227, EC 3.1.3.5). Catalysed by 2',3'-cyclic-nucleotide 2'-phosphodiesterase / 3'-nucleotidase / 5'-nucleotidase: HGI30_07370.
2) Guanosine <=> Guanine. Guanosine + Orthophosphate <=> Guanine + alpha-D-Ribose 1-phosphate (R02147, EC 2.4.2.1). Catalysed by purine-nucleoside phosphorylase: HGI30_09785; purine-nucleoside phosphorylase: deoD; purine-nucleoside/S-methyl-5'-thioadenosine phosphorylase / adenosine deaminase: pgeF; purine/pyrimidine-nucleoside phosphorylase: HGI30_06745.
3) Guanine <=> Xanthine. Reaction R01676. No gene is listed for this step.
4) Xanthine <=> Urate. Reaction R02103 (HGI30_18910, HGI30_18915), as in step 7 of module M00958.

## GDP-DDmanHep biosynthesis, sedoheptulose-7P => GDP-DDmanHep (module M01028, partly present)
1) Sedoheptulose 7-phosphate <=> D-glycero-alpha-D-manno-Heptose 7-phosphate (R09769, EC 5.3.1.28). Catalysed by D-sedoheptulose 7-phosphate isomerase: HGI30_17905.
2) D-glycero-alpha-D-manno-Heptose 7-phosphate <=> D-glycero-alpha-D-manno-Heptose 1,7-bisphosphate. D-glycero-alpha-D-manno-Heptose 7-phosphate + ATP <=> D-glycero-alpha-D-manno-Heptose 1,7-bisphosphate + ADP (R09770, EC 2.7.1.168). Catalysed by D-glycero-alpha-D-manno-heptose-7-phosphate kinase: HGI30_17915.
3) D-glycero-alpha-D-manno-Heptose 1,7-bisphosphate <=> D-glycero-alpha-D-manno-Heptose 1-phosphate. D-glycero-alpha-D-manno-Heptose 1,7-bisphosphate + H2O <=> D-glycero-alpha-D-manno-Heptose 1-phosphate + Orthophosphate (R09771, EC 3.1.3.83). Catalysed by D-glycero-D-manno-heptose 1,7-bisphosphate phosphatase: HGI30_17910.
4) D-glycero-alpha-D-manno-Heptose 1-phosphate <=> GDP-D-glycero-alpha-D-manno-heptose. Reaction R09772. No gene is listed for this step.

## GDP-D-Rha4N biosynthesis, Fru-6P => GDP-D-Rha4N (module M01006, partly present)
1) D-Fructose 6-phosphate <=> D-Mannose 6-phosphate. D-Mannose 6-phosphate <=> D-Fructose 6-phosphate (R00772, EC 5.3.1.8). Catalysed by mannose-6-phosphate isomerase: HGI30_06845; mannose-1-phosphate guanylyltransferase / mannose-6-phosphate isomerase: HGI30_01600, HGI30_18315, HGI30_22300.
2) D-Mannose 6-phosphate <=> D-Mannose 1-phosphate. Reaction R01818. No gene is listed for this step.
3) D-Mannose 1-phosphate <=> GDP-mannose. GTP + D-Mannose 1-phosphate <=> Diphosphate + GDP-mannose (R00885, EC 2.7.7.13). Catalysed by mannose-1-phosphate guanylyltransferase / mannose-6-phosphate isomerase: HGI30_01600, HGI30_18315, HGI30_22300.
4) GDP-mannose <=> GDP-4-dehydro-6-deoxy-D-mannose. Reaction R00888 (gmd), as in step 1 of module M01016.
5) GDP-4-dehydro-6-deoxy-D-mannose <=> GDP-4-amino-4,6-dideoxy-alpha-D-mannose. Reaction R10460. No gene is listed for this step.

## Acylglycerol degradation (module M00098, partly present)
1) Triacylglycerol <=> 1,2-Diacyl-sn-glycerol. Triacylglycerol + H2O <=> 1,2-Diacyl-sn-glycerol + Fatty acid (R02250, EC 3.1.1.3). Catalysed by triacylglycerol lipase: HGI30_18730.
2) 1,2-Diacyl-sn-glycerol <=> 1-Acylglycerol. 1,2-Diacyl-sn-glycerol + H2O <=> 1-Acylglycerol + Fatty acid (R02687, EC 3.1.1.3). Catalysed by triacylglycerol lipase: HGI30_18730.
3) 1-Acylglycerol <=> Glycerol. Reaction R01351. No gene is listed for this step.

## Phosphatidylethanolamine (PE) biosynthesis, PA => PS => PE (module M00093, partly present)
1) Phosphatidate <=> CDP-diacylglycerol. CTP + Phosphatidate <=> Diphosphate + CDP-diacylglycerol (R01799, EC 2.7.7.41). Catalysed by phosphatidate cytidylyltransferase: HGI30_12240.
2) CDP-diacylglycerol <=> Phosphatidylserine. Reaction R01800. No gene is listed for this step.
3) Phosphatidylserine <=> Phosphatidylethanolamine. Phosphatidylserine <=> Phosphatidylethanolamine + CO2 (R02055, EC 4.1.1.65). Catalysed by phosphatidylserine decarboxylase: psd (HGI30_07385).

## Further reactions
  (S)-3-Hydroxyhexadecanoyl-CoA <=> 3-Oxopalmitoyl-CoA. (S)-3-Hydroxyhexadecanoyl-CoA + NAD+ <=> 3-Oxopalmitoyl-CoA + NADH + H+ (R04737, EC 1.1.1.35). Catalysed by 3-hydroxyacyl-CoA dehydrogenase: HGI30_11550.
  3-Oxopalmitoyl-CoA <=> Tetradecanoyl-CoA + Acetyl-CoA. Tetradecanoyl-CoA + Acetyl-CoA <=> CoA + 3-Oxopalmitoyl-CoA (R03991, EC 2.3.1.16). Catalysed by acetyl-CoA acyltransferase: HGI30_11545.
  (S)-3-Hydroxytetradecanoyl-CoA <=> 3-Oxotetradecanoyl-CoA. (S)-3-Hydroxytetradecanoyl-CoA + NAD+ <=> 3-Oxotetradecanoyl-CoA + NADH (R04739, EC 1.1.1.35). Catalysed by 3-hydroxyacyl-CoA dehydrogenase: HGI30_11550.
  3-Oxotetradecanoyl-CoA <=> Lauroyl-CoA + Acetyl-CoA. Lauroyl-CoA + Acetyl-CoA <=> CoA + 3-Oxotetradecanoyl-CoA (R03858, EC 2.3.1.16). Catalysed by acetyl-CoA acyltransferase: HGI30_11545.
  (S)-3-Hydroxydodecanoyl-CoA <=> 3-Oxododecanoyl-CoA. (S)-3-Hydroxydodecanoyl-CoA + NAD+ <=> 3-Oxododecanoyl-CoA + NADH + H+ (R04741, EC 1.1.1.35). Catalysed by 3-hydroxyacyl-CoA dehydrogenase: HGI30_11550.
  3-Oxododecanoyl-CoA <=> Decanoyl-CoA + Acetyl-CoA. Decanoyl-CoA + Acetyl-CoA <=> CoA + 3-Oxododecanoyl-CoA (R04742, EC 2.3.1.16). Catalysed by acetyl-CoA acyltransferase: HGI30_11545.
  (S)-Hydroxydecanoyl-CoA <=> 3-Oxodecanoyl-CoA. (S)-Hydroxydecanoyl-CoA + NAD+ <=> 3-Oxodecanoyl-CoA + NADH + H+ (R04743, EC 1.1.1.35). Catalysed by 3-hydroxyacyl-CoA dehydrogenase: HGI30_11550.
  3-Oxodecanoyl-CoA <=> Octanoyl-CoA + Acetyl-CoA. Octanoyl-CoA + Acetyl-CoA <=> CoA + 3-Oxodecanoyl-CoA (R03778, EC 2.3.1.16). Catalysed by acetyl-CoA acyltransferase: HGI30_11545.
  (S)-3-Hydroxyoctanoyl-CoA <=> 3-Oxooctanoyl-CoA. (S)-3-Hydroxyoctanoyl-CoA + NAD+ <=> 3-Oxooctanoyl-CoA + NADH + H+ (R04745, EC 1.1.1.35). Catalysed by 3-hydroxyacyl-CoA dehydrogenase: HGI30_11550.
  3-Oxooctanoyl-CoA <=> Hexanoyl-CoA + Acetyl-CoA. Hexanoyl-CoA + Acetyl-CoA <=> CoA + 3-Oxooctanoyl-CoA (R04747, EC 2.3.1.16). Catalysed by acetyl-CoA acyltransferase: HGI30_11545.
  (S)-Hydroxyhexanoyl-CoA <=> 3-Oxohexanoyl-CoA. (S)-Hydroxyhexanoyl-CoA + NAD+ <=> 3-Oxohexanoyl-CoA + NADH + H+ (R04748, EC 1.1.1.35). Catalysed by 3-hydroxyacyl-CoA dehydrogenase: HGI30_11550.
  3-Oxohexanoyl-CoA <=> Butanoyl-CoA + Acetyl-CoA. Acetyl-CoA + Butanoyl-CoA <=> CoA + 3-Oxohexanoyl-CoA (R01177, EC 2.3.1.16, 2.3.1.9). Catalysed by acetyl-CoA C-acetyltransferase: HGI30_00805; acetyl-CoA acyltransferase: HGI30_11545.
  (S)-3-Hydroxybutanoyl-CoA <=> Acetoacetyl-CoA. (S)-3-Hydroxybutanoyl-CoA + NAD+ <=> Acetoacetyl-CoA + NADH + H+ (R01975, EC 1.1.1.35). Catalysed by 3-hydroxyacyl-CoA dehydrogenase: HGI30_11550.
  Acetoacetyl-CoA <=> Acetyl-CoA. 2 Acetyl-CoA <=> CoA + Acetoacetyl-CoA (R00238, EC 2.3.1.16, 2.3.1.9). Catalysed by acetyl-CoA C-acetyltransferase: HGI30_00805; acetyl-CoA acyltransferase: HGI30_11545.
  Propenoyl-CoA <=> Propanoyl-CoA. Propanoyl-CoA + NADP+ <=> Propenoyl-CoA + NADPH + H+ (R00919, EC 1.3.1.-). Catalysed by acrylyl-CoA reductase (NADPH): HGI30_02550.
  Catechol <=> 2-Hydroxymuconate semialdehyde. Catechol + Oxygen <=> 2-Hydroxymuconate semialdehyde (R00816, EC 1.13.11.2). Catalysed by catechol 2,3-dioxygenase: HGI30_17345.
  4-Hydroxy-2-oxopentanoate <=> Pyruvate + Acetaldehyde. Acetaldehyde + Pyruvate <=> 4-Hydroxy-2-oxopentanoate (R00750, EC 4.1.3.39). Catalysed by 4-hydroxy 2-oxovalerate aldolase: HGI30_06975.
  Acetaldehyde <=> Acetyl-CoA. Acetaldehyde + CoA + NAD+ <=> Acetyl-CoA + NADH + H+ (R00228, EC 1.2.1.10). Catalysed by acetaldehyde dehydrogenase / alcohol dehydrogenase: adhE (HGI30_04855).
  4-Methylcatechol <=> 2-Hydroxy-5-methyl-cis,cis-muconic semialdehyde. 4-Methylcatechol + Oxygen <=> 2-Hydroxy-5-methyl-cis,cis-muconic semialdehyde (R05295, EC 1.13.11.2). Catalysed by catechol 2,3-dioxygenase: HGI30_17345.
  3-Oxo-OPC8-CoA <=> OPC6-CoA. OPC6-CoA + Acetyl-CoA <=> CoA + 3-Oxo-OPC8-CoA (R07891, EC 2.3.1.16). Catalysed by acetyl-CoA acyltransferase: HGI30_11545.
  3-Oxo-OPC6-CoA <=> OPC4-CoA. OPC4-CoA + Acetyl-CoA <=> CoA + 3-Oxo-OPC6-CoA (R07895, EC 2.3.1.16). Catalysed by acetyl-CoA acyltransferase: HGI30_11545.
  3-Oxo-OPC4-CoA <=> (+)-7-Isojasmonic acid CoA. (+)-7-Isojasmonic acid CoA + Acetyl-CoA <=> CoA + 3-Oxo-OPC4-CoA (R07899, EC 2.3.1.16). Catalysed by acetyl-CoA acyltransferase: HGI30_11545.
  2-Oxoglutarate <=> L-Glutamate. L-Glutamate + NADP+ + H2O <=> 2-Oxoglutarate + Ammonia + NADPH + H+ (R00248, EC 1.4.1.13). Catalysed by glutamate synthase (NADPH) large chain: gltB (HGI30_05780); glutamate synthase (NADPH) small chain: HGI30_11115.
  Sirohydrochlorin <=> Cobalt-sirohydrochlorin. Sirohydrochlorin + Cobalt ion <=> Cobalt-sirohydrochlorin + 2 H+ (R05807, EC 4.99.1.3). Catalysed by sirohydrochlorin cobaltochelatase: HGI30_19760.
  trans-Anhydromevalonate 5-phosphate <=> Isopentenyl phosphate. trans-Anhydromevalonate 5-phosphate <=> Isopentenyl phosphate + CO2 (R12895, EC 4.1.1.126). Catalysed by flavin prenyltransferase: HGI30_10115.
  L-2-Aminoadipate <=> 2-Oxoadipate. L-2-Aminoadipate + 2-Oxoglutarate <=> 2-Oxoadipate + L-Glutamate (R01939, EC 2.6.1.39). Catalysed by 2-aminoadipate transaminase: HGI30_17475.
  D-Glycerate <=> 2-Phospho-D-glycerate. D-Glycerate + ATP <=> 2-Phospho-D-glycerate + ADP (R08572, EC 2.7.1.165). Catalysed by glycerate 2-kinase: HGI30_02565.
  2-Phosphoglycolate <=> Glycolate. 2-Phosphoglycolate + H2O <=> Glycolate + Orthophosphate (R01334, EC 3.1.3.18). Catalysed by phosphoglycolate phosphatase: HGI30_16610, HGI30_22495.
  Glycolate + Oxygen <=> Glyoxylate + Hydrogen peroxide (R00475, EC 1.1.3.15). Catalysed by glycolate dehydrogenase FAD-linked subunit: HGI30_03720; glycolate dehydrogenase iron-sulfur subunit: HGI30_03725.
  Glyoxylate + L-Glutamate <=> 2-Oxoglutarate + Glycine. Glycine + 2-Oxoglutarate <=> Glyoxylate + L-Glutamate (R00372, EC 2.6.1.-). Catalysed by 2-aminoadipate transaminase: HGI30_17475.
  Glyoxylate <=> Glycine. L-Alanine + Glyoxylate <=> Pyruvate + Glycine (R00369, EC 2.6.1.-). Catalysed by 2-aminoadipate transaminase: HGI30_17475.
  Uridine <=> alpha-D-Ribose 1-phosphate. Uridine + Orthophosphate <=> Uracil + alpha-D-Ribose 1-phosphate (R01876, EC 2.4.2.2). Catalysed by pyrimidine-nucleoside phosphorylase: HGI30_11640; purine/pyrimidine-nucleoside phosphorylase: HGI30_06745.
  Sulfur-carrier protein <=> Adenylyl-[sulfur-carrier protein]. Sulfur-carrier protein + ATP <=> Adenylyl-[sulfur-carrier protein] + Diphosphate (R07459, EC 2.7.7.73). Catalysed by sulfur carrier protein ThiS adenylyltransferase: HGI30_16985.
  Adenylyl-[sulfur-carrier protein] <=> Thiocarboxy-[sulfur-carrier protein]. [Enzyme]-S-sulfanylcysteine + Adenylyl-[sulfur-carrier protein] + Reduced acceptor <=> AMP + Thiocarboxy-[sulfur-carrier protein] + [Enzyme]-cysteine + Acceptor (R07461, EC 2.8.1.4). Catalysed by tRNA uracil 4-sulfurtransferase: thiI (HGI30_13800).
  Aminoimidazole ribotide <=> 4-Amino-2-methyl-5-(phosphooxymethyl)pyrimidine. Aminoimidazole ribotide + S-Adenosyl-L-methionine <=> 4-Amino-2-methyl-5-(phosphooxymethyl)pyrimidine + 5'-Deoxyadenosine + L-Methionine + Formate + CO (R03472, EC 4.1.99.17). Catalysed by phosphomethylpyrimidine synthase: thiC (HGI30_07430).
  4-Amino-2-methyl-5-(phosphooxymethyl)pyrimidine <=> 4-Amino-5-hydroxymethyl-2-methylpyrimidine diphosphate. ATP + 4-Amino-2-methyl-5-(phosphooxymethyl)pyrimidine <=> ADP + 4-Amino-5-hydroxymethyl-2-methylpyrimidine diphosphate (R04509, EC 2.7.4.7). Catalysed by hydroxymethylpyrimidine/phosphomethylpyrimidine kinase: thiD (HGI30_07455).
  Demethylmenaquinol <=> Menaquinol. Demethylmenaquinol + S-Adenosyl-L-methionine <=> Menaquinol + S-Adenosyl-L-homocysteine (R09736, EC 2.1.1.163). Catalysed by demethylmenaquinone methyltransferase / 2-methoxy-6-polyprenyl-1,4-benzoquinol methylase: HGI30_10105.
  4-Hydroxybenzoate + all-trans-Polyprenyl diphosphate <=> 4-Hydroxy-3-polyprenylbenzoate. all-trans-Polyprenyl diphosphate + 4-Hydroxybenzoate <=> 4-Hydroxy-3-polyprenylbenzoate + Diphosphate (R05000, EC 2.5.1.39). Catalysed by 4-hydroxybenzoate polyprenyltransferase: HGI30_10110.
  4-Hydroxy-3-polyprenylbenzoate <=> 2-Polyprenylphenol. 2-Polyprenylphenol + CO2 <=> 4-Hydroxy-3-polyprenylbenzoate (R04985, EC 4.1.1.98). Catalysed by flavin prenyltransferase: HGI30_10115.
  2-Methoxy-6-all-trans-polyprenyl-1,4-benzoquinol <=> 5-Methoxy-2-methyl-3-(all-trans-polyprenyl)benzene-1,4-diol. S-Adenosyl-L-methionine + 2-Methoxy-6-all-trans-polyprenyl-1,4-benzoquinol <=> S-Adenosyl-L-homocysteine + 5-Methoxy-2-methyl-3-(all-trans-polyprenyl)benzene-1,4-diol (R09737, EC 2.1.1.201). Catalysed by demethylmenaquinone methyltransferase / 2-methoxy-6-polyprenyl-1,4-benzoquinol methylase: HGI30_10105.
  UDP-glucose <=> UDP-glucuronate. UDP-glucose + H2O + 2 NAD+ <=> UDP-glucuronate + 2 NADH + 2 H+ (R00286, EC 1.1.1.22). Catalysed by UDPglucose 6-dehydrogenase: HGI30_18305.
  D-Xylulose <=> D-Xylulose 5-phosphate. ATP + D-Xylulose <=> ADP + D-Xylulose 5-phosphate (R01639, EC 2.7.1.17). Catalysed by xylulokinase: xylB (HGI30_05170).
  N-Succinyl-2-L-amino-6-oxoheptanedioate <=> N-Succinyl-LL-2,6-diaminoheptanedioate. N-Succinyl-LL-2,6-diaminoheptanedioate + 2-Oxoglutarate <=> N-Succinyl-2-L-amino-6-oxoheptanedioate + L-Glutamate (R04475, EC 2.6.1.17). Catalysed by acetylornithine/N-succinyldiaminopimelate aminotransferase: HGI30_21000.
  Cob(II)yrinate a,c diamide <=> Adenosyl cobyrinate a,c diamide. 2 ATP + 2 Cob(II)yrinate a,c diamide + [Reduced NADPH---hemoprotein reductase] <=> 2 Triphosphate + 2 Adenosyl cobyrinate a,c diamide + [Oxidized NADPH---hemoprotein reductase] (R12184, EC 2.5.1.17). Catalysed by cob(I)alamin adenosyltransferase: HGI30_07265.
  (3S)-3-Hydroxyadipyl-CoA <=> 3-Oxoadipyl-CoA. (3S)-3-Hydroxyadipyl-CoA + NAD+ <=> 3-Oxoadipyl-CoA + NADH + H+ (R06941, EC 1.1.1.157). Catalysed by 3-hydroxybutyryl-CoA dehydrogenase: HGI30_10345.
  3-Oxoadipyl-CoA <=> Succinyl-CoA. Succinyl-CoA + Acetyl-CoA <=> CoA + 3-Oxoadipyl-CoA (R00829, EC 2.3.1.16). Catalysed by acetyl-CoA acyltransferase: HGI30_11545.
  L-Formylkynurenine <=> L-Kynurenine. L-Formylkynurenine + H2O <=> Formate + L-Kynurenine (R01959, EC 3.5.1.9). Catalysed by arylformamidase: HGI30_06505.
  Glycine <=> Iminoglycine. Glycine + Oxygen <=> Iminoglycine + Hydrogen peroxide (R07463, EC 1.4.3.19). Catalysed by glycine oxidase: thiO (HGI30_07450).
  L-Leucine <=> 4-Methyl-2-oxopentanoate. L-Leucine + 2-Oxoglutarate <=> 4-Methyl-2-oxopentanoate + L-Glutamate (R01090, EC 2.6.1.42). Catalysed by branched-chain amino acid aminotransferase: HGI30_02105.
  4-Methyl-2-oxopentanoate + Thiamin diphosphate <=> 3-Methyl-1-hydroxybutyl-ThPP + CO2 (R07601, EC 1.2.4.4). Catalysed by 2-oxoisovalerate dehydrogenase E1 component subunit alpha: HGI30_09725; 2-oxoisovalerate dehydrogenase E1 component subunit beta: HGI30_09730.
  3-Methyl-1-hydroxybutyl-ThPP + Enzyme N6-(lipoyl)lysine <=> [Dihydrolipoyllysine-residue (2-methylpropanoyl)transferase] S-(3-methylbutanoyl)dihydrolipoyllysine + Thiamin diphosphate (R07602, EC 1.2.4.4). Catalysed by 2-oxoisovalerate dehydrogenase E1 component subunit alpha: HGI30_09725; 2-oxoisovalerate dehydrogenase E1 component subunit beta: HGI30_09730.
  [Dihydrolipoyllysine-residue (2-methylpropanoyl)transferase] S-(3-methylbutanoyl)dihydrolipoyllysine <=> 3-Methylbutanoyl-CoA + Enzyme N6-(dihydrolipoyl)lysine. 3-Methylbutanoyl-CoA + Enzyme N6-(dihydrolipoyl)lysine <=> CoA + [Dihydrolipoyllysine-residue (2-methylpropanoyl)transferase] S-(3-methylbutanoyl)dihydrolipoyllysine (R04097, EC 2.3.1.168). Catalysed by 2-oxoisovalerate dehydrogenase E2 component (dihydrolipoyl transacylase): HGI30_09735.
  Anthraniloyl-CoA <=> 2-Methylquinolin-4-ol. Anthraniloyl-CoA + 2 Malonyl-CoA <=> 2-Methylquinolin-4-ol + 3 CO2 + 3 CoA (R12049, EC 2.3.1.-). Catalysed by acyl carrier protein: acpP (HGI30_12575).
  Indoleglycerol phosphate <=> Indole. Indoleglycerol phosphate <=> Indole + D-Glyceraldehyde 3-phosphate (R02340, EC 4.2.1.20). Catalysed by tryptophan synthase alpha chain: HGI30_05230, HGI30_10180; tryptophan synthase beta chain: trpB.
  Acetate <=> Acetyl-CoA. ATP + Acetate + CoA <=> AMP + Diphosphate + Acetyl-CoA (R00235, EC 6.2.1.1). Catalysed by acetyl-CoA synthetase: acsA (HGI30_13110).
